Glutathione metabolism in Enterococcus faecalis B4969
Subsystem of AGORA2 Enterococcus faecalis B4969, a genome-scale metabolic model of Enterococcus faecalis B4969, version 2.01. It holds 4 reactions and 4 genes.

1. Alanyl Aminopeptidase (Cys-Gly) (AMPTASECG), EC 3.4.11.1, 3.4.11.2, 3.4.11.23, 3.4.13.-, 3.4.13.18
   L-cysteinylglycine + Water -> L-cysteine + Glycine  (cytosol)
   Genes: SQS_RS17295 or SQS_RS11305

2. Gamma-Glutamylcysteine Synthetase (GLUCYS), EC 6.3.2.2
   ATP + L-cysteine + L-glutamate -> ADP + gamma-L-Glutamyl-L-cysteine + proton + hydrogenphosphate  (cytosol)
   Genes: SQS_RS06110

3. Glutathione Synthetase (GTHS), EC 6.3.2.3
   ATP + gamma-L-Glutamyl-L-cysteine + Glycine -> ADP + Reduced glutathione + proton + hydrogenphosphate  (cytosol)
   Genes: SQS_RS06110

4. glutathione disulfide reductase (GTHRD), EC 1.8.1.7
   2 Reduced glutathione + Nicotinamide adenine dinucleotide phosphate <-> Oxidized glutathione + proton + Nicotinamide adenine dinucleotide phosphate - reduced  (cytosol)
   Genes: SQS_RS06915